One subsystem of AGORA2 Edwardsiella tarda NBRC 105688, a genome-scale metabolic model of Edwardsiella tarda NBRC 105688, version 2.01: 5 reactions and 7 genes.

- Dimethylallyl diphosphate + Isopentenyl diphosphate => Geranyl diphosphate + Diphosphate in the cytosol. Dimethylallyltranstransferase (EC 2.5.1.1), encoded by (ET1_RS13625 or WP_005283423.1) and unknown gene and (ET1_RS10705 or ispB [WP_005281299.1]) and unknown gene.
- Geranyl diphosphate + Isopentenyl diphosphate => Farnesyl diphosphate + Diphosphate in the cytosol. Geranyltranstransferase (EC 2.5.1.10), encoded by (unknown gene and (ispB [WP_005281299.1] or ET1_RS10705) and unknown gene and (ET1_RS13625 or WP_005283423.1)) or (ET1_RS13625 or WP_005283423.1).
- Farnesyl diphosphate + Isopentenyl diphosphate => 2-trans,6-trans,10-trans-geranylgeranyl diphosphate(3-) + Diphosphate in the cytosol. Farnesyltranstransferase (EC 2.5.1.29), encoded by ET1_RS10705 or ispB [WP_005281299.1].
- Farnesyl diphosphate + Isopentenyl diphosphate => Diphosphate + trans,trans,cis-Geranylgeranyl diphosphate in the cytosol. Farnesyltranstransferase (Trans, Trans, Cis-Geranylgeranyl Diphosphate-Generating) (EC 2.5.1.-), encoded by ET1_RS07315.
- H+ + NADH + O2 + squalene => (S)-2,3-epoxysqualene + H2O + NAD+ in the cytosol. Squalene epoxidase (nad[c]), encoded by WP_005280871.1 or sodB [WP_005286175.1].

Subsystem: Cholesterol metabolism